# Cardiolipin Biosynthesis CL(i-13:0/a-13:0/i-24:0/18:2(9Z,11Z))[rac] (SMP0589748)

Organism: Rattus norvegicus
Category: Metabolite Pathway / Metabolic
Propagated by homology from SMP0357788

## Description
Cardiolipin (CL) is an important component of the inner mitochondrial membrane where it constitutes about 20% of the total lipid composition. It is essential for the optimal function of numerous enzymes that are involved in mitochondrial energy metabolism (Wikipedia). Cardiolipin biosynthesis occurs mainly in the mitochondria, but there also exists an alternative synthesis route for CDP-diacylglycerol that takes place in the endoplasmic reticulum. This second route may supplement this pathway. All membrane-localized enzymes are coloured dark green in the image. First, dihydroxyacetone phosphate (or glycerone phosphate) from glycolysis is used by the cytosolic enzyme glycerol-3-phosphate dehydrogenase [NAD(+)] to synthesize sn-glycerol 3-phosphate. Second, the mitochondrial outer membrane enzyme glycerol-3-phosphate acyltransferase esterifies an acyl-group to the sn-1 position of sn-glycerol 3-phosphate to form 1-acyl-sn-glycerol 3-phosphate (lysophosphatidic acid or LPA). Third, the enzyme 1-acyl-sn-glycerol-3-phosphate acyltransferase converts LPA into phosphatidic acid (PA or 1,2-diacyl-sn-glycerol 3-phosphate) by esterifying an acyl-group to the sn-2 position of the glycerol backbone. PA is then transferred to the inner mitochondrial membrane to continue cardiolipin synthesis. Fourth, magnesium-dependent phosphatidate cytidylyltransferase catalyzes the conversion of PA into CDP-diacylglycerol. Fifth, CDP-diacylglycerol--glycerol-3-phosphate 3-phosphatidyltransferase synthesizes phosphatidylglycerophosphate (PGP). Sixth, phosphatidylglycerophosphatase and protein-tyrosine phosphatase dephosphorylates PGP to form phosphatidylglycerol (PG). Last, cardiolipin synthase catalyzes the synthesis of cardiolipin by transferring a phosphatidyl group from a second CDP-diacylglycerol to PG. It requires a divalent metal cation cofactor.

## References
PMID 15057822, PMID 22673903, PMID 15489334, PMID 15632090